One subsystem of mcadre_results (LewisLabUCSD/iCHO3K), a genome-scale metabolic model of Homo sapiens: 4 reactions and 7 genes.

1. adenosylhomocysteinase
   S-Adenosyl-L-homocysteine + H2O ⇌ Adenosine + L-Homocysteine  (cytosol)
   Genes: (AHCY) or (AHCYL1) or (AHCYL1)

2. cystathionine beta-synthase, EC 4.2.1.22
   L-Homocysteine + L-Serine → L-Cystathionine + H2O  (cytosol)
   Genes: CBS

3. methionine synthase, EC 2.1.1.13
   5-Methyltetrahydrofolate + L-Homocysteine → H+ + L-Methionine + 5,6,7,8-Tetrahydrofolate  (cytosol)
   Genes: MTR

4. methionine adenosyltransferase, EC 2.5.1.6
   ATP + H2O + L-Methionine → S-Adenosyl-L-methionine + Phosphate + Diphosphate  (cytosol)
   Genes: (MAT1A) or (MAT2B and MAT2A) or (MAT2B and MAT2A)

Subsystem: Methionine Metabolism